Pentose phosphate pathway in Prevotella denticola (strain F0289)
Subsystem of Path2Models BMID000000141398, a genome-scale metabolic model of Prevotella denticola (strain F0289). It holds 16 reactions and 20 genes.
The model assigns no subsystems; reactions are grouped by the KEGG pathway of their KEGG reaction, so a group may be only a fragment of its pathway. Arrows are two-way because the pipeline did not curate directions.

1. D-fructose-1,6-bisphosphate D-glyceraldehyde-3-phosphate-lyase (glycerone-phosphate-forming) (MNXR2184_i), EC 4.1.2.13
   D-fructofuranose 1,6-bisphosphate(4-) ⇌ D-glyceraldehyde 3-phosphate + glycerone phosphate  (intracellular)
   Genes: HMPREF9137_0052 or MetaCyc_GHQS_52_MONOMER
   KEGG R01068, R01070

2. 2-deoxy-D-ribose-5-phosphate acetaldehyde-lyase (D-glyceraldehyde-3-phosphate-forming) (MNXR1794_i), EC 4.1.2.4
   D-glyceraldehyde 3-phosphate + acetaldehyde ⇌ 2-deoxy-D-ribofuranose 5-phosphate(2-)  (intracellular)
   Genes: HMPREF9137_0580 or MetaCyc_GHQS_580_MONOMER
   KEGG R01066

3. 2-deoxy-D-ribose 1-phosphate 1,5-phosphomutase (MNXR4396_i), EC 5.4.2.7
   2-deoxy-alpha-D-ribose 1-phosphate(2-) ⇌ 2-deoxy-D-ribofuranose 5-phosphate(2-)  (intracellular)
   Genes: MetaCyc_GHQS_2407_MONOMER
   KEGG R02749

4. Sedoheptulose-7-phosphate:D-glyceraldehyde-3-phosphate glycolaldehyde transferase (MNXR56324_i), EC 2.2.1.1
   sedoheptulose 7-phosphate(2-) + D-glyceraldehyde 3-phosphate ⇌ D-xylulose 5-phosphate(2-) + D-ribose 5-phosphate  (intracellular)
   Genes: HMPREF9137_1888
   KEGG R01641

5. ATP:D-ribose-5-phosphate diphosphotransferase (MNXR55861_i), EC 2.7.6.1
   H(+) + AMP + 5-phosphoribosyl diphosphate ⇌ ATP + D-ribose 5-phosphate  (intracellular)
   Genes: HMPREF9137_1230 or MetaCyc_GHQS_1229_MONOMER
   KEGG R01049

6. D-ribose-5-phosphate aldose-ketose-isomerase (MNXR55894_i), EC 5.3.1.20, 5.3.1.6
   D-ribulose 5-phosphate(2-) ⇌ D-ribose 5-phosphate  (intracellular)
   Genes: HMPREF9137_1889 or MetaCyc_GHQS_1887_MONOMER
   KEGG R01056

7. D-Ribulose-5-phosphate 3-epimerase (MNXR4653_i), EC 5.1.3.1
   D-xylulose 5-phosphate(2-) ⇌ D-ribulose 5-phosphate(2-)  (intracellular)
   Genes: HMPREF9137_1184 or MetaCyc_GHQS_1183_MONOMER
   KEGG R01529

8. D-Fructose 6-phosphate:D-glyceraldehyde-3-phosphate glycolaldehyde transferase (MNXR35646_i), EC 2.2.1.1
   D-xylulose 5-phosphate(2-) + D-erythrose 4-phosphate(2-) ⇌ D-glyceraldehyde 3-phosphate + beta-D-fructofuranose 6-phosphate(2-)  (intracellular)
   Genes: HMPREF9137_1888
   KEGG R01067, R01830

9. D-glyceraldehyde 3-phosphate:NADP+ oxidoreductase (MNXR6972_i), EC 1.2.1.9
   H2O + NADP(+) + D-glyceraldehyde 3-phosphate ⇌ 2 H(+) + 3-phospho-D-glycerate + NADPH  (intracellular)
   Genes: MetaCyc_GHQS_1474_MONOMER
   KEGG R01058

10. ATP:D-fructose-6-phosphate 1-phosphotransferase (MNXR39694_i), EC 2.7.1.11
   H(+) + D-fructofuranose 1,6-bisphosphate(4-) + ADP ⇌ ATP + beta-D-fructofuranose 6-phosphate(2-)  (intracellular)
   Genes: HMPREF9137_1011 or HMPREF9137_1030 or MetaCyc_GHQS_1011_MONOMER
   KEGG R00756, R04779

11. D-Fructose-1,6-bisphosphate 1-phosphohydrolase (MNXR39683_i), EC 3.1.3.11
   H2O + D-fructofuranose 1,6-bisphosphate(4-) ⇌ beta-D-fructofuranose 6-phosphate(2-) + phosphate  (intracellular)
   Genes: HMPREF9137_1030 or HMPREF9137_1011 or MetaCyc_GHQS_1030_MONOMER
   KEGG R00762, R04780

12. alpha-D-Glucose 6-phosphate ketol-isomerase (MNXR35757_i), EC 5.3.1.9
   beta-D-fructofuranose 6-phosphate(2-) ⇌ alpha-D-glucose 6-phosphate(2-)  (intracellular)
   Genes: HMPREF9137_1698 or MetaCyc_GHQS_1696_MONOMER
   KEGG R02740

13. alpha-D-Glucose 6-phosphate ketol-isomerase (MNXR6501_i), EC 5.1.3.15, 5.3.1.9
   alpha-D-glucose 6-phosphate(2-) ⇌ beta-D-glucose 6-phosphate(2-)  (intracellular)
   Genes: HMPREF9137_1698
   KEGG R02739

14. ADP:D-fructose-6-phosphate 1-phosphotransferase (MNXR39702_i), EC 2.7.1.146
   H(+) + AMP + D-fructofuranose 1,6-bisphosphate(4-) ⇌ ADP + beta-D-fructofuranose 6-phosphate(2-)  (intracellular)
   Genes: HMPREF9137_1011 or HMPREF9137_1030
   KEGG R05805, R09084

15. ATP:(R)-glycerate 2-phosphotransferase (MNXR2757_i), EC 2.7.1.165, 2.7.1.31
   H(+) + 2-phospho-D-glycerate + ADP ⇌ D-glycerate + ATP  (intracellular)
   Genes: MetaCyc_GHQS_1196_MONOMER
   KEGG R08572

16. D-Glucono-1,5-lactone lactonohydrolase (MNXR5689_i), EC 3.1.1.17
   H2O + D-glucono-1,5-lactone ⇌ H(+) + D-gluconate  (intracellular)
   KEGG R01519

Genes: HMPREF9137_0052, MetaCyc_GHQS_52_MONOMER, HMPREF9137_1011, HMPREF9137_1030, MetaCyc_GHQS_1011_MONOMER, MetaCyc_GHQS_1030_MONOMER, HMPREF9137_1698, MetaCyc_GHQS_1696_MONOMER, HMPREF9137_0580, MetaCyc_GHQS_580_MONOMER, HMPREF9137_1230, MetaCyc_GHQS_1229_MONOMER, HMPREF9137_1888, HMPREF9137_1889, MetaCyc_GHQS_1887_MONOMER, HMPREF9137_1184, MetaCyc_GHQS_1183_MONOMER, MetaCyc_GHQS_1196_MONOMER, MetaCyc_GHQS_1474_MONOMER, MetaCyc_GHQS_2407_MONOMER